638_or_mb1_mdr_rdr_dp_mb2_lib_bz_fix (emmaatlls/git_repository_emma): Threonine and Lysine Metabolism
Organism: an organism or community that the file does not name
17 reactions and 20 genes.
The model file names no subsystems; reactions are grouped by the subsystem or pathway that their identifiers have in BiGG, VMH, KEGG or MetaCyc, so a group may be only a fragment of its pathway.

1. Aspartate kinase (ASPK), EC 2.7.2.4
   L-Aspartate + ATP <=> 4-Phospho-L-aspartate + ADP  (cytosol)
   Genes: PIEJJB_01672

2. Aspartate-semialdehyde dehydrogenase (ASAD), EC 1.2.1.11
   L-Aspartate 4-semialdehyde + NADP+ + Phosphate <=> 4-Phospho-L-aspartate + H+ + NADPH  (cytosol)
   Genes: PIEJJB_01671

3. L-allo-threonine dehydrogenase (ATHRDHr), EC 1.1.1.381
   L-Allo-threonine + NADP+ <=> L-2-Amino-3-oxobutanoate + H+ + NADPH  (cytosol)
   Genes: PIEJJB_03687

4. L-2-amino-3-oxobutanoate decarboxylation (spontaneous) (AOBUTDs), EC 1.1.1.381
   L-2-Amino-3-oxobutanoate + H+ => Aminoacetone + CO2  (cytosol)
   Genes: none (spontaneous)

5. Homoserine dehydrogenase (NADPH) (HSDy), EC 1.1.1.3
   L-Homoserine + NADP+ <=> L-Aspartate 4-semialdehyde + H+ + NADPH  (cytosol)
   Genes: PIEJJB_00987

6. Dihydrodipicolinate synthase (DHDPS)
   L-Aspartate 4-semialdehyde + Pyruvate => 2,3-Dihydrodipicolinate + 2 H2O + H+  (cytosol)
   Genes: PIEJJB_00059 or PIEJJB_03770

7. Dihydrodipicolinate reductase (NADPH) (DHDPRy), EC 1.3.1.26
   2,3-Dihydrodipicolinate + H+ + NADPH => NADP+ + 2,3,4,5-Tetrahydrodipicolinate  (cytosol)
   Genes: PIEJJB_03761

8. Tetrahydrodipicolinate succinylase (THDPS), EC 2.3.1.117
   H2O + Succinyl-CoA + 2,3,4,5-Tetrahydrodipicolinate => CoA + N-Succinyl-2-L-amino-6-oxoheptanedioate  (cytosol)
   Genes: PIEJJB_01048

9. Succinyldiaminopimelate transaminase (SDPTA), EC 2.6.1.17
   2-Oxoglutarate + N-Succinyl-LL-2,6-diaminoheptanedioate <=> L-Glutamate + N-Succinyl-2-L-amino-6-oxoheptanedioate  (cytosol)
   Genes: PIEJJB_00994 or PIEJJB_01051 or PIEJJB_01823 or PIEJJB_03880

10. Homoserine kinase (HSK), EC 2.7.1.39
   ATP + L-Homoserine => ADP + H+ + O-Phospho-L-homoserine  (cytosol)
   Genes: PIEJJB_00985

11. Threonine synthase (THRS), EC 4.2.3.1
   H2O + O-Phospho-L-homoserine => Phosphate + L-Threonine  (cytosol)
   Genes: PIEJJB_00986

12. Threonine aldolase (THRA), EC 4.1.2.48, 4.1.2.5
   L-Threonine => Acetaldehyde + Glycine  (cytosol)
   Genes: PIEJJB_00336

13. Succinyl-diaminopimelate desuccinylase (SDPDS), EC 3.5.1.18
   H2O + N-Succinyl-LL-2,6-diaminoheptanedioate => LL-2,6-Diaminoheptanedioate + Succinate  (cytosol)
   Genes: PIEJJB_01047

14. Diaminopimelate epimerase (DAPE), EC 5.1.1.7
   LL-2,6-Diaminoheptanedioate <=> Meso-2,6-Diaminoheptanedioate  (cytosol)
   Genes: PIEJJB_03798

15. Diaminopimelate decarboxylase (DAPDC), EC 4.1.1.20
   Meso-2,6-Diaminoheptanedioate + H+ => CO2 + L-Lysine  (cytosol)
   Genes: PIEJJB_00988 or PIEJJB_02278

16. Lysine decarboxylase (LYSDC), EC 4.1.1.18
   H+ + L-Lysine => 1,5-Diaminopentane + CO2  (cytosol)
   Genes: PIEJJB_01046

17. L-allo-Threonine Aldolase (THRA2)
   L-Allo-threonine => Acetaldehyde + Glycine  (cytosol)
   Genes: PIEJJB_00336

Genes: PIEJJB_01671, PIEJJB_01672, PIEJJB_03687, PIEJJB_00988, PIEJJB_02278, PIEJJB_03798, PIEJJB_03761, PIEJJB_00059, PIEJJB_03770, PIEJJB_00987, PIEJJB_00985, PIEJJB_01046, PIEJJB_01047, PIEJJB_00994, PIEJJB_01051, PIEJJB_01823, PIEJJB_03880, PIEJJB_01048, PIEJJB_00336, PIEJJB_00986